One subsystem of KBase model GCF_001586165.1, a genome-scale metabolic model of Obesumbacterium proteus: 3 reactions and 3 genes.
The model file names no subsystems; reactions are grouped by the subsystem or pathway that their identifiers have in BiGG, VMH, KEGG or MetaCyc, so a group may be only a fragment of its pathway.

1. UDP-N-acetylmuramate:L-alanine ligase (ADP-forming), EC 6.3.2.8
   ATP + L-Alanine + UDP-MurNAc -> ADP + Phosphate + H+ + UDP-N-acetylmuramoyl-L-alanine  (cytosol)
   Genes: DSM2777_RS07225

2. UDP-N-acetylmuramoyl-L-alanine:D-glutamate ligase(ADP-forming), EC 6.3.2.9
   ATP + D-Glutamate + UDP-N-acetylmuramoyl-L-alanine -> ADP + Phosphate + H+ + UDP-N-acetylmuramoyl-L-alanyl-D-glutamate  (cytosol)
   Genes: DSM2777_RS07210

3. glutamate racemase, EC 5.1.1.3
   L-Glutamate <-> D-Glutamate  (cytosol)
   Genes: DSM2777_RS03495

Subsystem: D-Glutamine and D-glutamate metabolism